Psimiae_withATPM (gestrellaa/p_simiae_modeling): Folate biosynthesis
Organism: an organism or community that the file does not name
15 reactions and 15 genes.
The model file names no subsystems; reactions are grouped by the subsystem or pathway that their identifiers have in BiGG, VMH, KEGG or MetaCyc, so a group may be only a fragment of its pathway.

1. chorismate:L-glutamine aminotransferase (rxn01257_c0), EC 2.6.1.85
   L-Glutamine + Chorismate <-> L-Glutamate + ADC  (cytosol)
   Genes: psimiae_utrecht_RASTtk.CDS.5102 or psimiae_utrecht_RASTtk.CDS.4186
   Rhea 11675; KEGG R01716; MetaNetX MNXR95440

2. 7,8-dihydropteroate:L-glutamate ligase (ADP-forming) (rxn01603_c0), EC 6.3.2.12, 6.3.2.17
   ATP + L-Glutamate + Dihydropteroate -> ADP + Phosphate + H+ + Dihydrofolate  (cytosol)
   Genes: psimiae_utrecht_RASTtk.CDS.3685
   Rhea 23585, 23587; KEGG R02237; MetaNetX MNXR138234, MNXR140043

3. Tetrahydrofolate:L-glutamate gamma-ligase (ADP-forming) (rxn00689_c0), EC 6.3.2.17
   ATP + L-Glutamate + Tetrahydrofolate -> ADP + Phosphate + H+ + THF-L-glutamate  (cytosol)
   Genes: psimiae_utrecht_RASTtk.CDS.3685
   KEGG R00942; MetaNetX MNXR139015

4. 4-amino-4-deoxychorismate pyruvate-lyase (rxn03841_c0), EC 4.1.3.38
   ADC -> Pyruvate + H+ + ABEE  (cytosol)
   Genes: psimiae_utrecht_RASTtk.CDS.4250
   Rhea 16204; KEGG R05553; MetaNetX MNXR95436

5. 2-amino-4-hydroxy-6-hydroxymethyl-7,8-dihydropteridine-diphosphate:4-aminobenzoate 2-amino-4-hydroxydihydropteridine-6-methenyltransferase (rxn02201_c0), EC 2.5.1.15
   ABEE + 2-Amino-4-hydroxy-6-hydroxymethyl-7-8-dihydropteridinediphosphate -> PPi + H+ + Dihydropteroate  (cytosol)
   Genes: psimiae_utrecht_RASTtk.CDS.4755 or (psimiae_utrecht_RASTtk.CDS.5128 and psimiae_utrecht_RASTtk.CDS.4735)
   Rhea 19952, 19950; KEGG R03067; MetaNetX MNXR140085, MNXR138241

6. 2-amino-4-hydroxy-6-hydroxymethyl-7,8-dihydropteridine:4-aminobenzoate 2-amino-4-hydroxydihydropteridine-6-methenyltransferase (rxn02200_c0), EC 2.5.1.15
   ABEE + 6-hydroxymethyl dihydropterin <-> H2O + Dihydropteroate  (cytosol)
   Genes: psimiae_utrecht_RASTtk.CDS.4755 or (psimiae_utrecht_RASTtk.CDS.5128 and psimiae_utrecht_RASTtk.CDS.4735)
   Rhea 30890; KEGG R03066; MetaNetX MNXR140386, MNXR139168

7. GTP 8,9-hydrolase (rxn00302_c0), EC 3.5.4.16
   H2O + GTP -> Formamidopyrimidine nucleoside triphosphate  (cytosol)
   Genes: (psimiae_utrecht_RASTtk.CDS.3837 and psimiae_utrecht_RASTtk.CDS.4653) or psimiae_utrecht_RASTtk.CDS.5627
   KEGG R00428; MetaNetX MNXR138935

8. formamidopyrimidine nucleoside triphosphate amidohydrolase (rxn03419_c0), EC 3.5.4.16
   H2O + Formamidopyrimidine nucleoside triphosphate <-> Formate + H+ + 2,5-Diaminopyrimidine nucleoside triphosphate  (cytosol)
   Genes: (psimiae_utrecht_RASTtk.CDS.3837 and psimiae_utrecht_RASTtk.CDS.4653) or psimiae_utrecht_RASTtk.CDS.5627
   KEGG R05046; MetaNetX MNXR138945

9. 2,5-Diaminopyrimidine nucleoside triphosphate mutase (rxn03421_c0), EC 3.5.4.16
   2,5-Diaminopyrimidine nucleoside triphosphate <-> 2,5-Diamino-6-(5'-triphosphoryl-3',4'-trihydroxy-2'-oxopentyl)- amino-4-oxopyrimidine  (cytosol)
   Genes: (psimiae_utrecht_RASTtk.CDS.3837 and psimiae_utrecht_RASTtk.CDS.4653) or psimiae_utrecht_RASTtk.CDS.5627
   KEGG R05048; MetaNetX MNXR105383

10. 2-Amino-4-hydroxy-6-(erythro-1,2,3-trihydroxypropyl) dihydropteridine triphosphate hydrolase (rxn03174_c0), EC 3.5.4.16
   2,5-Diamino-6-(5'-triphosphoryl-3',4'-trihydroxy-2'-oxopentyl)- amino-4-oxopyrimidine -> H2O + 7,8-Dihydroneopterin 3'-triphosphate  (cytosol)
   Genes: (psimiae_utrecht_RASTtk.CDS.3837 and psimiae_utrecht_RASTtk.CDS.4653) or psimiae_utrecht_RASTtk.CDS.5627 or psimiae_utrecht_RASTtk.CDS.741
   KEGG R04639; MetaNetX MNXR105370

11. 2-Amino-4-hydroxy-6-(erythro-1,2,3-trihydroxypropyl) dihydropteridine triphosphate phosphohydrolase (alkaline optimum) (rxn03167_c0), EC 3.1.3.1
   3 H2O + 7,8-Dihydroneopterin 3'-triphosphate -> 3 Phosphate + 3 H+ + Dihydroneopterin  (cytosol)
   Genes: psimiae_utrecht_RASTtk.CDS.789 or psimiae_utrecht_RASTtk.CDS.1825
   KEGG R04620; MetaNetX MNXR139295

12. 2-amino-4-hydroxy-6-(D-erythro-1,2,3-trihydroxypropyl)-7,8-dihydropteridine glycolaldehyde-lyase (rxn02504_c0), EC 4.1.2.25
   Dihydroneopterin <-> Glycolaldehyde + 6-hydroxymethyl dihydropterin  (cytosol)
   Genes: psimiae_utrecht_RASTtk.CDS.5129
   Rhea 10541, 10543; KEGG R03504; MetaNetX MNXR125603

13. ATP:2-amino-4-hydroxy-6-hydroxymethyl-7,8-dihydropteridine 6'-pyrophosphotransferase (rxn02503_c0), EC 2.7.6.3
   ATP + 6-hydroxymethyl dihydropterin -> AMP + H+ + 2-Amino-4-hydroxy-6-hydroxymethyl-7-8-dihydropteridinediphosphate  (cytosol)
   Genes: psimiae_utrecht_RASTtk.CDS.5128 and psimiae_utrecht_RASTtk.CDS.4735
   Rhea 11415, 11413; KEGG R03503; MetaNetX MNXR100694, MNXR141999

14. 7-aminomethyl-7-carbaguanine:NADP+ oxidoreductase (rxn07436_c0), EC 1.7.1.13
   2 NADP + Base Q <-> 2 NADPH + 3 H+ + 7-Cyano-7-deazaguanine  (cytosol)
   Genes: psimiae_utrecht_RASTtk.CDS.1533
   Rhea 13412; KEGG R07605; MetaNetX MNXR96521, MNXR135611

15. 5,6,7,8-tetrahydrobiopterin:NAD+ oxidoreductase (rxn01313_c0), EC 1.6.99.7, 1.5.1.34
   H+ + NADH + Dihydrobiopterin -> Tetrahydrobiopterin + NAD  (cytosol)
   Rhea 32254; KEGG R01793; MetaNetX MNXR139064